793 (emmaatlls/git_repository_emma): Fatty acid synthesis
Organism: an organism or community that the file does not name
3 reactions and 2 genes.
The model file names no subsystems; reactions are grouped by the subsystem or pathway that their identifiers have in BiGG, VMH, KEGG or MetaCyc, so a group may be only a fragment of its pathway.

1. B-ketoacyl synthetase (octadecanoate), EC 2.3.1.41
   Acetyl-CoA + 23 H+ + 8 Malonyl CoA + 16 Nicotinamide adenine dinucleotide phosphate - reduced => 8 CO2 + 9 Coenzyme A + 7 H2O + 16 Nicotinamide adenine dinucleotide phosphate + Octadecanoate (n-C18:0)  (cytosol)
   Genes: COIDJP_04921 and COIDJP_04922

2. B-ketoacyl synthetase (n-C18:1)
   Acetyl-CoA + 22 H+ + 8 Malonyl CoA + 15 Nicotinamide adenine dinucleotide phosphate - reduced => 8 CO2 + 9 Coenzyme A + 7 H2O + 15 Nicotinamide adenine dinucleotide phosphate + Octadecenoate (n-C18:1)  (cytosol)
   Genes: COIDJP_04921 and COIDJP_04922

3. B-ketoacyl synthetase (n-C16:1)
   Acetyl-CoA + 19 H+ + 7 Malonyl CoA + 13 Nicotinamide adenine dinucleotide phosphate - reduced => 7 CO2 + 8 Coenzyme A + 6 H2O + Hexadecenoate (n-C16:1) + 13 Nicotinamide adenine dinucleotide phosphate  (cytosol)
   Genes: COIDJP_04921 and COIDJP_04922